Mergem of draft translated to metanetx (mergem v1.1.0) (natJimenez/eukaryo_methods): type IV lipoteichoic acid biosynthesis (S. pneumoniae)
Organism: an organism or community that the file does not name
3 reactions and 11 genes.
The model file names no subsystems; reactions are grouped by the subsystem or pathway that their identifiers have in BiGG, VMH, KEGG or MetaCyc, so a group may be only a fragment of its pathway.

reaction | equation | compartment | EC | gene rule | PMID
MNXR107827: D-ribitol-5-phosphate cytidylyltransferase | CTP + D-ribitol 5-phosphate + H+ → CDP-ribitol + diphosphate | cytosol | - | gp_EGW__ZERO____EIGHT____ONE____FIVE____THREE______FOUR____SIX______ONE__ | -
MNXR96702: choline kinase | choline + ATP → phosphocholine + H+ + ADP | cytosol | - | gp_EGW__ONE____THREE____SEVEN____SEVEN____NINE______FOUR____SIX______ONE__ or gp_EGW__ZERO____TWO____TWO____FOUR____ZERO______FOUR____SIX______ONE__ or gp_EGW__ONE____THREE____SEVEN____EIGHT____ZERO______FOUR____SIX______ONE__ or gp_EGW__ONE____TWO____THREE____SIX____ZERO______FOUR____SIX______ONE__ or gp_EGW__ONE____FOUR____ZERO____FOUR____TWO______FOUR____SIX______ONE__ or gp_EGV__NINE____SEVEN____EIGHT____SEVEN____ZERO______FOUR____SIX______ONE__ | -
MNXR190808: CTP:phosphocholine cytidylyltransferase | CTP + phosphocholine + H+ → CDP-choline + diphosphate | cytosol | - | gp_EGV__NINE____SIX____TWO____FIVE____EIGHT______FOUR____SIX______ONE__ or gp_EGV__NINE____SIX____THREE____EIGHT____SIX______FOUR____SIX______ONE__ or gp_EGW__ONE____FOUR____ONE____ZERO____SIX______FOUR____SIX______ONE__ or gp_EGV__NINE____SIX____TWO____FIVE____NINE______FOUR____SIX______ONE__ | -

Genes: gp_EGV__NINE____SIX____TWO____FIVE____EIGHT______FOUR____SIX______ONE__, gp_EGV__NINE____SIX____THREE____EIGHT____SIX______FOUR____SIX______ONE__, gp_EGW__ONE____FOUR____ONE____ZERO____SIX______FOUR____SIX______ONE__, gp_EGV__NINE____SIX____TWO____FIVE____NINE______FOUR____SIX______ONE__, gp_EGW__ZERO____EIGHT____ONE____FIVE____THREE______FOUR____SIX______ONE__, gp_EGW__ONE____THREE____SEVEN____SEVEN____NINE______FOUR____SIX______ONE__, gp_EGW__ZERO____TWO____TWO____FOUR____ZERO______FOUR____SIX______ONE__, gp_EGW__ONE____THREE____SEVEN____EIGHT____ZERO______FOUR____SIX______ONE__, gp_EGW__ONE____TWO____THREE____SIX____ZERO______FOUR____SIX______ONE__, gp_EGW__ONE____FOUR____ZERO____FOUR____TWO______FOUR____SIX______ONE__, gp_EGV__NINE____SEVEN____EIGHT____SEVEN____ZERO______FOUR____SIX______ONE__